filtered-Reactions.tbl (DriesClose/Validation-PaRMMoSaHN): 4-hydroxyacetophenone degradation
Organism: an organism or community that the file does not name
4 reactions and 4 genes.

1. 4-Hydroxymuconic-semialdehyde:NAD+ oxidoreductase (rxn03551_c0), EC 1.2.1.61
   H2O + NAD + 4-Hydroxymuconic semialdehyde → 2 H+ + NADH + Maleylacetate  (cytosol)
   Genes: HFBJIN_04055 or HFBJIN_11770 or HFBJIN_13430 or HFBJIN_25270
   KEGG R05236; MetaNetX MNXR109412

2. 3-oxoadipate:NAD+ oxidoreductase (rxn02141_c0), EC 1.3.1.32
   H+ + NADH + Maleylacetate → NAD + 3-Oxoadipate  (cytosol)
   Genes: HFBJIN_04055 or HFBJIN_11770 or HFBJIN_13430 or HFBJIN_25270
   KEGG R02988; MetaNetX MNXR107871

3. 3-oxoadipate:NADP+ oxidoreductase (rxn02142_c0), EC 1.3.1.32
   H+ + NADPH + Maleylacetate → NADP + 3-Oxoadipate  (cytosol)
   Genes: HFBJIN_04055 or HFBJIN_11770 or HFBJIN_13430 or HFBJIN_25270
   KEGG R02989; MetaNetX MNXR107872

4. maleylacetate reductase (rxn16086_c0), EC 1.3.1.32
   H+ + NADH + 5-Methylmaleylacetate → NAD + 2-Methyl-3-oxoadipate  (cytosol)
   Genes: HFBJIN_04055 or HFBJIN_11770 or HFBJIN_13430 or HFBJIN_25270